Dehalococcoides_ethenogenes_195_SEED_model (yw595/SEED): Reactions with no subsystem
Organism: Dehalococcoides mccartyi 195
190 reactions and 42 genes.

reaction | equation | compartment | EC | gene rule | PMID
NADPH Quinone Reductase (Ubiquinone-8) | NADPH + H+ + Ubiquinone-8 -> NADP + Ubiquinol-8 | cytosol | 1.6.99.6 | peg.1227 | -
15-methyl-3-oxo-hexa-decanoyl-ACP:NADP+ oxidoreductase | NADPH + H+ + 15-methyl-3-oxo-hexa-decanoyl-ACP <-> NADP + 15-methyl-3-hydroxy-hexa-decanoyl-ACP | cytosol | 1.1.1.0 | peg.1269 | -
NAD kinase (dTTP) | NAD + TTP <-> NADP + dTDP | cytosol | 2.7.1.23 | peg.720 | -
rhamnosyltransferase I (LPS core biosynthesis) | dTDP-rhamnose + kdo-phospho-heptosyl-phospho-heptosyl-heptosyl-kdo2-lipidA <-> dTDP + inner core oligosaccharide lipid A | cytosol | - | INITIALGAPFILLING | -
glucosyltransferase I (LPS core synthesis) | UDP-glucose + inner core oligosaccharide lipid A <-> UDP + glucosyl-inner core oligosaccharide lipid A | cytosol | 2.4.1.- | INITIALGAPFILLING | -
galactosyltransferase I (LPS core synthesis) | UDP-glucose + glucosyl-inner core oligosaccharide lipid A <-> UDP + galactosyl-glucosyl-inner core oligosaccharide lipid A | cytosol | 2.4.1.- | INITIALGAPFILLING | -
glucosyltransferase II (LPS core synthesis) | UDP-glucose + galactosyl-glucosyl-inner core oligosaccharide lipid A <-> UDP + glucosyl-galactosyl-glucosyl-inner core oligosaccharide lipid A | cytosol | 2.4.1.- | INITIALGAPFILLING | -
glucosyltransferase III (LPS core synthesis) | UDP-glucose + glucosyl-galactosyl-glucosyl-inner core oligosaccharide lipid A <-> UDP + glucosyl-glucosyl-galactosyl-glucosyl-inner core oligosaccharide lipid A | cytosol | 2.4.1.- | INITIALGAPFILLING | -
heptosyltransferase IV (LPS core synthesis) | ADP-L-glycero-D-manno-heptose + glucosyl-glucosyl-galactosyl-glucosyl-inner core oligosaccharide lipid A <-> ADP + core oligosaccharide lipid A | cytosol | 2.4.1.56 | INITIALGAPFILLING | -
Biomass | 34.7965 H2O + 40.1701 ATP + 0.00539344 NAD + 0.00539344 NADP + 0.00539344 CoA + 0.00539344 FAD + 0.00539344 Pyridoxal phosphate + 0.00539344 S-Adenosyl-L-methionine + 0.256013 L-Glutamate + 0.00539344 Mn2+ + 0.595803 Glycine + 0.00539344 Zn2+ + 0.500058 L-Alanine + 0.209101 GTP + 0.333546 L-Lysine + 0.234679 L-Aspartate + 0.00539344 Sulfate + 0.288275 L-Arginine + 0.129877 CTP + 0.256013 L-Glutamine + 0.209702 L-Serine + 0.00539344 TPP + 0.00539344 Cu2+ + 0.149341 L-Methionine + 0.140267 UTP + 0.00539344 Ca2+ + 0.0551573 L-Tryptophan + 0.180562 L-Phenylalanine + 0.134251 L-Tyrosine + 0.0889802 L-Cysteine + 0.00539344 Tetrahydrofolate + 0.00539344 Cl- + 0.438657 L-Leucine + 0.0120171 dATP + 0.0926226 L-Histidine + 0.215426 L-Proline + 0.234679 L-Asparagine + 0.00539344 Co2+ + 0.411598 L-Valine + 0.246647 L-Threonine + 0.00539344 Calomide + 0.00539344 10-Formyltetrahydrofolate + 0.00539344 K+ + 0.00539344 Riboflavin + 0.0114769 dGTP + 0.00539344 Mg_Mg + 0.282551 L-Isoleucine + 0.00539344 5-Methyltetrahydrofolate + 0.0114769 dCTP + 0.0120171 TTP + 0.0290879 Bactoprenyl diphosphate + 0.00539344 Fe2+ + 0.00539344 fe3 + 0.00539344 ACP + 0.0290879 core oligosaccharide lipid A + 0.0290879 Peptidoglycan polymer (n subunits) + Protein biosynthesis + DNA replication + RNA transcription -> 40 ADP + 39.9946 Phosphate + 0.602395 PPi + 40 H+ + 0.00539344 Dimethylbenzimidazole + 0.00539344 Cobinamide + Biomass + 0.00539344 apo-ACP + 0.0290879 Peptidoglycan polymer (n-1 subunits) | cytosol | - | UNIVERSAL | -
Peptidoglycan subunit synthesis | Undecaprenyl-diphospho-N-acetylmuramoyl--N-acetylglucosamine-L-ala-D-glu-meso-2-6-diaminopimeloyl-D-ala-D-ala + Peptidoglycan polymer (n-1 subunits) <-> Bactoprenyl diphosphate + Peptidoglycan polymer (n subunits) | cytosol | - | INITIALGAPFILLING | -
8-methyl-3-oxo-decanoyl-ACP:NADP+ oxidoreductase | NADPH + H+ + 8-methyl-3-oxo-decanoyl-ACP <-> NADP + 8-methyl-3-hydroxy-decanoyl-ACP | cytosol | 1.1.1.0 | peg.1269 | -
13-methyl-3-oxo-tetra-decanoyl-ACP:NADP+ oxidoreductase | NADPH + H+ + 13-methyl-3-oxo-tetra-decanoyl-ACP <-> NADP + 13-methyl-3-hydroxy-tetra-decanoyl-ACP | cytosol | 1.1.1.0 | peg.1269 | -
aminopeptidase | H2O + gly-glu-L <-> L-Glutamate + Glycine | cytosol | - | (peg.599) or (peg.758) or (peg.822) | -
aminopeptidase | H2O + ala-L-glu-L <-> L-Glutamate + L-Alanine | cytosol | - | (peg.599) or (peg.758) or (peg.822) | -
Hydrogenobyrinate  <=> Hydrogenobyrinate a,c diamide | H2O + 2 ATP + 2 L-Glutamine + Hydrogenobyrinate <-> 2 ADP + PPi + 2 L-Glutamate + Hydrogenobyrinate diamide | cytosol | - | peg.135 | -
10-Formyltetrahydrofolate:L-glutamate ligase (ADP-forming) | ATP + L-Glutamate + 10-Formyltetrahydrofolate -> ADP + Phosphate + H+ + 10-Formyl-THF-L-glutamate | cytosol | 6.3.2.12 | peg.28 | -
aminopeptidase | H2O + H+ + met-L-ala-L <-> L-Alanine + L-Methionine | cytosol | - | (peg.599) or (peg.758) or (peg.822) | -
aminopeptidase | H2O + ala-L-Thr-L <-> L-Alanine + L-Threonine | cytosol | - | (peg.599) or (peg.758) or (peg.822) | -
aminopeptidase | H2O + Ala-Gln <-> L-Alanine + L-Glutamine | cytosol | 3.4.13.18 | (peg.599) or (peg.758) or (peg.822) | -
aminopeptidase | H2O + L-alanylglycine <-> Glycine + L-Alanine | cytosol | 3.4.13.18 | (peg.599) or (peg.758) or (peg.822) | -
Gly-Try aminopeptidase | H2O + Gly-Tyr <-> Glycine + L-Tyrosine | cytosol | 3.4.11.2 | (peg.599) or (peg.758) or (peg.822) | -
Gly-Phe aminopeptidase | H2O + Gly-Phe <-> Glycine + L-Phenylalanine | cytosol | 3.4.11.2 | (peg.599) or (peg.758) or (peg.822) | -
aminopeptidase | H2O + gly-asp-L <-> Glycine + L-Aspartate | cytosol | 3.4.13.18 | (peg.599) or (peg.758) or (peg.822) | -
aminopeptidase | H2O + Gly-Gln <-> Glycine + L-Glutamine | cytosol | 3.4.13.18 | (peg.599) or (peg.758) or (peg.822) | -
Gly-Leu aminopeptidase | H2O + Gly-Leu <-> Glycine + L-Leucine | cytosol | 3.4.11.2 | (peg.599) or (peg.758) or (peg.822) | -
aminopeptidase | H2O + gly-asn-L <-> Glycine + L-Asparagine | cytosol | - | (peg.599) or (peg.758) or (peg.822) | -
aminopeptidase | H2O + Gly-Met <-> Glycine + L-Methionine | cytosol | 3.4.13.18 | (peg.599) or (peg.758) or (peg.822) | -
Gly-Cys aminopeptidase | H2O + Gly-Cys <-> Glycine + L-Cysteine | cytosol | 3.4.11.2 | (peg.599) or (peg.758) or (peg.822) | -
thiazole phosphate synthesis | ATP + L-Tyrosine + L-Cysteine + 1-deoxy-D-xylulose5-phosphate -> H2O + CO2 + PPi + AMP + L-Alanine + 4-Methyl-5--2-phosphoethyl-thiazole + 4-Hydroxy-benzylalcohol | cytosol | - | peg.243 | -
aminopeptidase | H2O + ala-L-asp-L <-> L-Alanine + L-Aspartate | cytosol | 3.4.13.18 | (peg.599) or (peg.758) or (peg.822) | -
aminopeptidase | H2O + Ala-Leu <-> L-Alanine + L-Leucine | cytosol | 3.4.13.18 | (peg.599) or (peg.758) or (peg.822) | -
aminopeptidase | H2O + Ala-His <-> L-Alanine + L-Histidine | cytosol | 3.4.13.18 | (peg.599) or (peg.758) or (peg.822) | -
cysteine synthase (Thiosulfate) | H2S2O3 + O-Acetyl-L-serine + trdrd <-> Acetate + Sulfite + L-Cysteine + trdox | cytosol | 4.2.99.8 | peg.1034 | -
4-methyl-3-oxo-pentanoyl-ACP:NADP+ oxidoreductase | NADPH + H+ + 4-methyl-3-oxo-pentanoyl-ACP <-> NADP + 4-methyl-3-hydroxy-pentanoyl-ACP | cytosol | 1.1.1.0 | peg.1269 | -
Lysophospholipase L2 (2-acylglycerophosphoglycerol, n-C18:1) | H2O + 2-Acyl-sn-glycero-3-phosphoglycerol octadec-11-enoyl <-> H+ + Glycerophosphoglycerol + octadecenoate | cytosol | 3.1.1.5 | peg.156 | -
Lysophospholipase L2 (2-acylglycerophosphoglycerol, n-C14:0) | H2O + 2-Acyl-sn-glycero-3-phosphoglycerol tetradecanoyl <-> H+ + Glycerophosphoglycerol + Myristic acid | cytosol | 3.1.1.5 | peg.156 | -
Lysophospholipase L1 (2-acylglycerophosphoglycerol, n-C16:0) (periplasm) | H2O + 1-Acyl-sn-glycero-3-phosphoglycerol hexadecanoyl <-> H+ + Palmitate + Glycerophosphoglycerol | cytosol | 3.1.1.5 | peg.156 | -
Lysophospholipase L1 (2-acylglycerophosphoethanolamine, n-C16:0) (periplasm) | H2O + 1-Acyl-sn-glycero-3-phosphoethanolamine hexadecanoyl <-> H+ + Palmitate + Glycerophosphoethanolamine | cytosol | 3.1.1.5 | peg.156 | -
Lysophospholipase L2 (2-acylglycerophosphoethanolamine, n-C16:0) | H2O + 2-Acyl-sn-glycero-3-phosphoethanolamine (n-C16:0) <-> H+ + Palmitate + Glycerophosphoethanolamine | cytosol | 3.1.1.5 | peg.156 | -
Lysophospholipase L2 (2-acylglycerophosphoglycerol, n-C16:0) | H2O + 2-Acyl-sn-glycero-3-phosphoglycerol hexadecanoyl <-> H+ + Palmitate + Glycerophosphoglycerol | cytosol | 3.1.1.5 | peg.156 | -
Lysophospholipase L1 (2-acylglycerophosphotidate, n-C16:0) (periplasm) | H2O + 1-hexadecanoyl-sn-glycerol 3-phosphate <-> H+ + Glycerol-3-phosphate + Palmitate | cytosol | 3.1.1.5 | peg.156 | -
isotetradecanoyl-CDPdiacylglycerol:sn-glycerol-3-phosphate 3-phosphatidyltransferase | Glycerol-3-phosphate + CDP-1,2-diisotetradecanoylglycerol <-> CMP + Diisotetradecanoylphosphatidylglycerophosphate | cytosol | 2.7.8.5 | peg.391 | -
glycerol-3-phosphate acyltransferase (C14:1) | Glycerol-3-phosphate + Tetradecenoyl-ACP -> ACP + 1-tetradec-7-enoyl-sn-glycerol 3-phosphate | cytosol | 2.3.1.15 | peg.1349 and peg.923 | -
14-methyl-pentadecanoyl-ACP:[acyl-carrier-protein] transferase | CoA + 14-methyl-pentadecanoyl-ACP <-> fa6coa + ACP | cytosol | 2.3.1.0 | peg.1268 | -
isohexadecanoyl-glycerol-3-phosphate O-acyltransferase | Glycerol-3-phosphate + fa6coa -> CoA + 1-isohexadecanoyl-sn-glycerol 3-phosphate | cytosol | 2.3.1.15 | peg.1349 and peg.923 | -
2-methylpropionyl-CoA:[acyl-carrier-protein] transferase | Isobutyryl-CoA + ACP <-> CoA + isobutyryl-ACP | cytosol | 2.3.1.0 | peg.1268 | -
12-methyl-tridecanoyl-ACP:[acyl-carrier-protein] transferase | CoA + 12-methyl-tridecanoyl-ACP <-> fa1coa + ACP | cytosol | 2.3.1.0 | peg.1268 | -
isotetradecanoyl-glycerol-3-phosphate O-acyltransferase | Glycerol-3-phosphate + fa1coa -> CoA + 1-isotetradecanoyl-sn-glycerol 3-phosphate | cytosol | 2.3.1.15 | peg.1349 and peg.923 | -
tetradecanoyl-ACP:[acyl-carrier-protein] transferase | CoA + Myristoyl-ACP <-> Myristoyl-CoA + ACP | cytosol | 2.3.1.1 | peg.1268 | -
myristoyl-glycerol-3-phosphate O-acyltransferase | Glycerol-3-phosphate + Myristoyl-CoA -> CoA + 1-tetradecanoyl-sn-glycerol 3-phosphate | cytosol | 2.3.1.15 | peg.1349 and peg.923 | -
Lysophospholipase L1 (2-acylglycerophosphotidate, n-C14:0) (periplasm) | H2O + 1-tetradecanoyl-sn-glycerol 3-phosphate <-> H+ + Glycerol-3-phosphate + Myristic acid | cytosol | 3.1.1.5 | peg.156 | -
glycerol-3-phosphate acyltransferase (C12:0) | Glycerol-3-phosphate + Dodecanoyl-ACP -> ACP + 1-dodecanoyl-sn-glycerol 3-phosphate | cytosol | 2.3.1.15 | peg.1349 and peg.923 | -
2-methylbutanoyl-CoA:[acyl-carrier-protein] transferase | 2-Methylbutyryl-CoA + ACP <-> CoA + 2-methylbutyryl-ACP | cytosol | 2.3.1.0 | peg.1268 | -
3-methylbutanoyl-CoA:[acyl-carrier-protein] transferase | Isovaleryl-CoA + ACP <-> CoA + isovaleryl-ACP | cytosol | 2.3.1.0 | peg.1268 | -
13-methyl-tetra-decanoyl-ACP:[acyl-carrier-protein] transferase | CoA + 13-methyl-tetra-decanoyl-ACP <-> fa3coa + ACP | cytosol | 2.3.1.0 | peg.1268 | -
isopentadecanoyl-glycerol-3-phosphate O-acyltransferase | Glycerol-3-phosphate + fa3coa -> CoA + 1-isopentadecanoyl-sn-glycerol 3-phosphate | cytosol | 2.3.1.15 | peg.1349 and peg.923 | -
14-methyl-hexa-decanoyl-ACP:[acyl-carrier-protein] transferase | CoA + 14-methyl-hexa-decanoyl-ACP <-> fa12coa + ACP | cytosol | 2.3.1.0 | peg.1268 | -
anteisoheptadecanoyl-glycerol-3-phosphate O-acyltransferase | Glycerol-3-phosphate + fa12coa -> CoA + 1-anteisoheptadecanoyl-sn-glycerol 3-phosphate | cytosol | 2.3.1.15 | peg.1349 and peg.923 | -
12-methyl-tetra-decanoyl-ACP:[acyl-carrier-protein] transferase | CoA + 12-methyl-tetra-decanoyl-ACP <-> fa4coa + ACP | cytosol | 2.3.1.0 | peg.1268 | -
anteisopentadecanoyl-glycerol-3-phosphate O-acyltransferase | Glycerol-3-phosphate + fa4coa -> CoA + 1-anteisopentadecanoyl-sn-glycerol 3-phosphate | cytosol | 2.3.1.15 | peg.1349 and peg.923 | -
15-methyl-hexa-decanoyl-ACP:[acyl-carrier-protein] transferase | CoA + 15-methyl-hexa-decanoyl-ACP <-> fa11coa + ACP | cytosol | 2.3.1.0 | peg.1268 | -
isoheptadecanoyl-glycerol-3-phosphate O-acyltransferase | Glycerol-3-phosphate + fa11coa -> CoA + 1-isoheptadecanoyl-sn-glycerol 3-phosphate | cytosol | 2.3.1.15 | peg.1349 and peg.923 | -
stearyl-ACP:[acyl-carrier-protein] transferase | CoA + Octodecanoyl-ACP <-> strcoa + ACP | cytosol | 2.3.1.3 | peg.1268 | -
Lysophospholipase L1 (2-acylglycerophosphotidate, n-C12:0) (periplasm) | H2O + 1-dodecanoyl-sn-glycerol 3-phosphate <-> H+ + Glycerol-3-phosphate + ddca | cytosol | 3.1.1.5 | peg.156 | -
Lysophospholipase L1 (2-acylglycerophosphotidate, n-C14:1) (periplasm) | H2O + 1-tetradec-7-enoyl-sn-glycerol 3-phosphate <-> H+ + Glycerol-3-phosphate + tetradecenoate | cytosol | 3.1.1.5 | peg.156 | -
Phosphatidylglycerol synthase (n-C16:1) | Glycerol-3-phosphate + CDP-1,2-dihexadec-9-enoylglycerol <-> CMP + Phosphatidylglycerophosphate dihexadec-9-enoyl | cytosol | 2.7.8.5 | peg.391 | -
glycerol-3-phosphate acyltransferase (C16:1) | Glycerol-3-phosphate + Hexadecenoyl-ACP -> ACP + 1-hexadec-9-enoyl-sn-glycerol 3-phosphate | cytosol | 2.3.1.15 | peg.1349 and peg.923 | -
Lysophospholipase L1 (2-acylglycerophosphotidate, n-C16:1) (periplasm) | H2O + 1-hexadec-9-enoyl-sn-glycerol 3-phosphate <-> H+ + Glycerol-3-phosphate + hexadecenoate | cytosol | 3.1.1.5 | peg.156 | -
Lysophospholipase L2 (2-acylglycerophosphotidate, n-C18:1) | H2O + 2-octadec-11-enoyl-sn-glycerol 3-phosphate <-> H+ + Glycerol-3-phosphate + octadecenoate | cytosol | 3.1.1.5 | peg.156 | -
Lysophospholipase L2 (2-acylglycerophosphotidate, n-C14:1) | H2O + 2-tetradec-7-enoyl-sn-glycerol 3-phosphate <-> H+ + Glycerol-3-phosphate + tetradecenoate | cytosol | 3.1.1.5 | peg.156 | -
Lysophospholipase L2 (2-acylglycerophosphotidate, n-C16:1) | H2O + 2-hexadec-9-enoyl-sn-glycerol 3-phosphate <-> H+ + Glycerol-3-phosphate + hexadecenoate | cytosol | 3.1.1.5 | peg.156 | -
palmitoyl-glycerol-3-phosphate O-acyltransferase | Glycerol-3-phosphate + Palmitoyl-CoA -> CoA + 1-hexadecanoyl-sn-glycerol 3-phosphate | cytosol | 2.3.1.15 | peg.1349 and peg.923 | -
Phosphatidylglycerol synthase (n-C18:0) | Glycerol-3-phosphate + CDP-1,2-dioctadecanoylglycerol <-> CMP + Phosphatidylglycerophosphate dioctadecanoyl | cytosol | 2.7.8.5 | peg.391 | -
glycerol-3-phosphate acyltransferase (C18:0) | Glycerol-3-phosphate + Octadecanoyl-ACP -> ACP + 1-octadecanoyl-sn-glycerol 3-phosphate | cytosol | 2.3.1.15 | peg.1349 and peg.923 | -
Lysophospholipase L1 (2-acylglycerophosphotidate, n-C18:0) (periplasm) | H2O + 1-octadecanoyl-sn-glycerol 3-phosphate <-> H+ + Glycerol-3-phosphate + ocdca | cytosol | 3.1.1.5 | peg.156 | -
isopentadecanoyl-CDPdiacylglycerol:sn-glycerol-3-phosphate 3-phosphatidyltransferase | Glycerol-3-phosphate + CDP-1,2-diisopentadecanoylglycerol <-> CMP + Diisopentadecanoylphosphatidylglycerophosphate | cytosol | 2.7.8.5 | peg.391 | -
glycerol-3-phosphate acyltransferase (C14:0) | Glycerol-3-phosphate + Myristoyl-ACP -> ACP + 1-tetradecanoyl-sn-glycerol 3-phosphate | cytosol | 2.3.1.15 | peg.1349 and peg.923 | -
Lysophospholipase L2 (2-acylglycerophosphotidate, n-C14:0) | H2O + 2-tetradecanoyl-sn-glycerol 3-phosphate <-> H+ + Glycerol-3-phosphate + Myristic acid | cytosol | 3.1.1.5 | peg.156 | -
anteisoheptadecanoyl-CDPdiacylglycerol:sn-glycerol-3-phosphate 3-phosphatidyltransferase | Glycerol-3-phosphate + CDP-1,2-dianteisoheptadecanoylglycerol <-> CMP + Dianteisoheptadecanoylphosphatidylglycerophosphate | cytosol | 2.7.8.5 | peg.391 | -
Lysophospholipase L1 (2-acylglycerophosphotidate, n-C18:1) (periplasm) | H2O + 1-octadec-11-enoyl-sn-glycerol 3-phosphate <-> H+ + Glycerol-3-phosphate + octadecenoate | cytosol | 3.1.1.5 | peg.156 | -
isoheptadecanoyl-CDPdiacylglycerol:sn-glycerol-3-phosphate 3-phosphatidyltransferase | Glycerol-3-phosphate + CDP-1,2-diisoheptadecanoylglycerol <-> CMP + Diisoheptadecanoylphosphatidylglycerophosphate | cytosol | 2.7.8.5 | peg.391 | -
anteisopentadecanoyl-CDPdiacylglycerol:sn-glycerol-3-phosphate 3-phosphatidyltransferase | Glycerol-3-phosphate + CDP-1,2-dianteisopentadecanoylglycerol <-> CMP + Dianteisopentadecanoylphosphatidylglycerophosphate | cytosol | 2.7.8.5 | peg.391 | -
Phosphatidylglycerol synthase (n-C14:1) | Glycerol-3-phosphate + CDP-1,2-ditetradec-7-enoylglycerol <-> CMP + Phosphatidylglycerophosphate ditetradec-7-enoyl | cytosol | 2.7.8.5 | peg.391 | -
glycerol-3-phosphate acyltransferase (C18:1) | Glycerol-3-phosphate + Octadecenoyl-ACP -> ACP + 1-octadec-11-enoyl-sn-glycerol 3-phosphate | cytosol | 2.3.1.15 | peg.1349 and peg.923 | -
Lysophospholipase L2 (2-acylglycerophosphotidate, n-C18:0) | H2O + 2-octadecanoyl-sn-glycerol 3-phosphate <-> H+ + Glycerol-3-phosphate + ocdca | cytosol | 3.1.1.5 | peg.156 | -
Phosphatidylglycerol synthase (n-C18:1) | Glycerol-3-phosphate + CDP-1,2-dioctadec-11-enoylglycerol <-> CMP + Phosphatidylglycerophosphate dioctadec-11-enoyl | cytosol | 2.7.8.5 | peg.391 | -
glycerol-3-phosphate acyltransferase (C16:0) | Glycerol-3-phosphate + Palmitoyl-ACP -> ACP + 1-hexadecanoyl-sn-glycerol 3-phosphate | cytosol | 2.3.1.15 | peg.1349 and peg.923 | -
Phosphatidylglycerol synthase (n-C14:0) | Glycerol-3-phosphate + CDP-1,2-ditetradecanoylglycerol <-> CMP + Phosphatidylglycerophosphate ditetradecanoyl | cytosol | 2.7.8.5 | peg.391 | -
Lysophospholipase L2 (2-acylglycerophosphotidate, n-C12:0) | H2O + 2-dodecanoyl-sn-glycerol 3-phosphate <-> H+ + Glycerol-3-phosphate + ddca | cytosol | 3.1.1.5 | peg.156 | -
isohexadecanoyl-CDPdiacylglycerol:sn-glycerol-3-phosphate 3-phosphatidyltransferase | Glycerol-3-phosphate + CDP-1,2-diisohexadecanoylglycerol <-> CMP + Diisohexadecanoylphosphatidylglycerophosphate | cytosol | 2.7.8.5 | peg.391 | -
Phosphatidylglycerol synthase (n-C16:0) | Glycerol-3-phosphate + CDP-1,2-dihexadecanoylglycerol <-> CMP + Phosphatidylglycerophosphate dihexadecanoyl | cytosol | 2.7.8.5 | peg.391 | -
Phosphatidylglycerol synthase (n-C12:0) | Glycerol-3-phosphate + CDP-1,2-didodecanoylglycerol <-> CMP + Phosphatidylglycerophosphate didodecanoyl | cytosol | 2.7.8.5 | peg.391 | -
Lysophospholipase L2 (2-acylglycerophosphotidate, n-C16:0) | H2O + 2-hexadecanoyl-sn-glycerol 3-phosphate <-> H+ + Glycerol-3-phosphate + Palmitate | cytosol | 3.1.1.5 | peg.156 | -
Lysophospholipase L2 (2-acylglycerophosphoethanolamine, n-C12:0) | H2O + 2-Acyl-sn-glycero-3-phosphoethanolamine dodecanoyl <-> H+ + Glycerophosphoethanolamine + ddca | cytosol | 3.1.1.5 | peg.156 | -
Lysophospholipase L2 (2-acylglycerophosphoethanolamine, n-C16:1) | H2O + 2-Acyl-sn-glycero-3-phosphoethanolamine hexadec-9-enoyl <-> H+ + Glycerophosphoethanolamine + hexadecenoate | cytosol | 3.1.1.5 | peg.156 | -
Lysophospholipase L1 (2-acylglycerophosphoethanolamine, n-C14:1) (periplasm) | H2O + 1-Acyl-sn-glycero-3-phosphoethanolamine tetradec-7-enoyl <-> H+ + Glycerophosphoethanolamine + tetradecenoate | cytosol | 3.1.1.5 | peg.156 | -
Lysophospholipase L1 (2-acylglycerophosphoethanolamine, n-C12:0) (periplasm) | H2O + 1-Acyl-sn-glycero-3-phosphoethanolamine dodecanoyl <-> H+ + Glycerophosphoethanolamine + ddca | cytosol | 3.1.1.5 | peg.156 | -
Lysophospholipase L1 (2-acylglycerophosphoethanolamine, n-C16:1) (periplasm) | H2O + 1-Acyl-sn-glycero-3-phosphoethanolamine hexadec-9-enoyl <-> H+ + Glycerophosphoethanolamine + hexadecenoate | cytosol | 3.1.1.5 | peg.156 | -
Lysophospholipase L1 (2-acylglycerophosphoethanolamine, n-C18:1) (periplasm) | H2O + L-2-Lysophosphatidylethanolamine <-> H+ + Glycerophosphoethanolamine + octadecenoate | cytosol | 3.1.1.5 | peg.156 | -
Lysophospholipase L2 (2-acylglycerophosphoethanolamine, n-C14:1) | H2O + 2-Acyl-sn-glycero-3-phosphoethanolamine tetradec-7-enoyl <-> H+ + Glycerophosphoethanolamine + tetradecenoate | cytosol | 3.1.1.5 | peg.156 | -
Lysophospholipase L2 (2-acylglycerophosphoethanolamine, n-C18:1) | H2O + 2-Acyl-sn-glycero-3-phosphoethanolamine octadec-11-enoyl <-> H+ + Glycerophosphoethanolamine + octadecenoate | cytosol | 3.1.1.5 | peg.156 | -
Lysophospholipase L1 (2-acylglycerophosphoethanolamine, n-C14:0) (periplasm) | H2O + 1-Acyl-sn-glycero-3-phosphoethanolamine tetradecanoyl <-> H+ + Glycerophosphoethanolamine + Myristic acid | cytosol | 3.1.1.5 | peg.156 | -
Lysophospholipase L2 (2-acylglycerophosphoethanolamine, n-C14:0) | H2O + 2-Acyl-sn-glycero-3-phosphoethanolamine tetradecanoyl <-> H+ + Glycerophosphoethanolamine + Myristic acid | cytosol | 3.1.1.5 | peg.156 | -
Lysophospholipase L2 (2-acylglycerophosphoethanolamine, n-C18:0) | H2O + 2-Acyl-sn-glycero-3-phosphoethanolamine (n-C18:0) <-> H+ + Glycerophosphoethanolamine + ocdca | cytosol | 3.1.1.5 | peg.156 | -
Lysophospholipase L2 (2-acylglycerophosphoglycerol, n-C18:0) | H2O + 2-Acyl-sn-glycero-3-phosphoglycerol octadecanoyl <-> H+ + ocdca + Glycerophosphoglycerol | cytosol | 3.1.1.5 | peg.156 | -
Lysophospholipase L1 (2-acylglycerophosphoglycerol, n-C18:0) (periplasm) | H2O + 1-Acyl-sn-glycero-3-phosphoglycerol octadecanoyl <-> H+ + ocdca + Glycerophosphoglycerol | cytosol | 3.1.1.5 | peg.156 | -
Lysophospholipase L1 (2-acylglycerophosphoglycerol, n-C14:0) (periplasm) | H2O + 1-Acyl-sn-glycero-3-phosphoglycerol tetradecanoyl <-> H+ + Glycerophosphoglycerol + Myristic acid | cytosol | 3.1.1.5 | peg.156 | -
Lysophospholipase L2 (2-acylglycerophosphoglycerol, n-C12:0) | H2O + 2-Acyl-sn-glycero-3-phosphoglycerol dodecanoyl <-> H+ + ddca + Glycerophosphoglycerol | cytosol | 3.1.1.5 | peg.156 | -
Lysophospholipase L1 (2-acylglycerophosphoglycerol, n-C12:0) (periplasm) | H2O + 1-Acyl-sn-glycero-3-phosphoglycerol dodecanoyl <-> H+ + ddca + Glycerophosphoglycerol | cytosol | 3.1.1.5 | peg.156 | -
Lysophospholipase L2 (2-acylglycerophosphoglycerol, n-C16:1) | H2O + 2-Acyl-sn-glycero-3-phosphoglycerol hexadec-9-enoyl <-> H+ + Glycerophosphoglycerol + hexadecenoate | cytosol | 3.1.1.5 | peg.156 | -
Lysophospholipase L2 (2-acylglycerophosphoglycerol, n-C14:1) | H2O + 2-Acyl-sn-glycero-3-phosphoglycerol tetradec-7-enoyl <-> H+ + Glycerophosphoglycerol + tetradecenoate | cytosol | 3.1.1.5 | peg.156 | -
Lysophospholipase L1 (2-acylglycerophosphoglycerol, n-C14:1) (periplasm) | H2O + 1-Acyl-sn-glycero-3-phosphoglycerol tetradec-7-enoyl <-> H+ + Glycerophosphoglycerol + tetradecenoate | cytosol | 3.1.1.5 | peg.156 | -
Lysophospholipase L1 (2-acylglycerophosphoglycerol, n-C16:1) (periplasm) | H2O + 1-Acyl-sn-glycero-3-phosphoglycerol hexadec-9-enoyl <-> H+ + Glycerophosphoglycerol + hexadecenoate | cytosol | 3.1.1.5 | peg.156 | -
Lysophospholipase L1 (2-acylglycerophosphoglycerol, n-C18:1) (periplasm) | H2O + 1-Acyl-sn-glycero-3-phosphoglycerol octadec-11-enoyl <-> H+ + Glycerophosphoglycerol + octadecenoate | cytosol | 3.1.1.5 | peg.156 | -
Lysophospholipase L1 (2-acylglycerophosphoethanolamine, n-C18:0) (periplasm) | H2O + H+ + L-2-Lysophosphatidylethanolamine -> Glycerophosphoethanolamine + ocdca | cytosol | 3.1.1.5 | peg.156 | -
MECDPDH | NADH + H+ + 2-C-methyl-D-erythritol2-4-cyclodiphosphate -> H2O + NAD + 1-Hydroxy-2-methyl-2-butenyl 4-diphosphate | cytosol | - | peg.507 | -
11-methyl-trans-dodec-2-enoyl-ACP:NAD+ oxidoreductase (A-specific) | NADH + H+ + 11-methyl-trans-dodec-2-enoyl-ACP -> NAD + 11-methyl-dodecanoyl-ACP | cytosol | 1.3.1.0 | peg.1265 | -
citrate hydro-lyase | Citrate <-> Isocitrate | cytosol | 4.2.1.3 | peg.710 and peg.711 | -
14-methyl-trans-pentadec-2-enoyl-ACP:NAD+ oxidoreductase (A-specific) | NADH + H+ + 14-methyl-trans-pentadec-2-enoyl-ACP -> NAD + 14-methyl-pentadecanoyl-ACP | cytosol | 1.3.1.0 | peg.1265 | -
8-methyl-3-oxo-nonanoyl-ACP:NADP+ oxidoreductase | NADPH + H+ + 8-methyl-3-oxo-nonanoyl-ACP <-> NADP + 8-methyl-3-hydroxy-nonanoyl-ACP | cytosol | 1.1.1.0 | peg.1269 | -
10-methyl-trans-dodec-2-enoyl-ACP:NAD+ oxidoreductase (A-specific) | NADH + H+ + 10-methyl-trans-dodec-2-enoyl-ACP -> NAD + 10-methyl-dodecanoyl-ACP | cytosol | 1.3.1.0 | peg.1265 | -
anteisopentadecanoyl-phosphatidate cytidylyltransferase | CTP + 1,2-dianteisopentadecanoyl-sn-glycerol 3-phosphate <-> PPi + CDP-1,2-dianteisopentadecanoylglycerol | cytosol | 2.7.7.41 | peg.510 | -
CDP-diacylglycerol synthetase (n-C14:1) | CTP + 1,2-ditetradec-7-enoyl-sn-glycerol 3-phosphate <-> PPi + CDP-1,2-ditetradec-7-enoylglycerol | cytosol | 2.7.7.41 | peg.510 | -
12-methyl-3-oxo-tetra-decanoyl-ACP:NADP+ oxidoreductase | NADPH + H+ + 12-methyl-3-oxo-tetra-decanoyl-ACP <-> NADP + 12-methyl-3-hydroxy-tetra-decanoyl-ACP | cytosol | 1.1.1.0 | peg.1269 | -
Undecaprenyl-diphospho-N-acetylmuramoyl-(N-acetylglucosamine)- | ATP + NH3 + Undecaprenyl-diphospho-N-acetylmuramoyl-(N-acetylglucosamine)-L-alanyl-D-glutamyl-L-lysyl-D-alanyl-D-alanine -> ADP + Phosphate + H+ + Undecaprenyl-diphospho-N-acetylmuramoyl-(N-acetylglucosamine)-L-alanyl-D-glutaminyl-L-lysyl-D-alanyl-D-alanine | cytosol | 6.3.1.2 | peg.1022 | -
10-methyl-3-oxo-undecanoyl-ACP:NADP+ oxidoreductase | NADPH + H+ + 10-methyl-3-oxo-undecanoyl-ACP <-> NADP + 10-methyl-3-hydroxy-undecanoyl-ACP | cytosol | 1.1.1.0 | peg.1269 | -
10-methyl-trans-undec-2-enoyl-ACP:NAD+ oxidoreductase (A-specific) | NADH + H+ + 10-methyl-trans-undec-2-enoyl-ACP -> NAD + 10-methyl-undecanoyl-ACP | cytosol | 1.3.1.0 | peg.1265 | -
S-adenosylmethione:2-demethylmenaquinone methyltransferase | S-Adenosyl-L-methionine + 2-Demethylmenaquinone 8 -> S-Adenosyl-homocysteine + H+ + Menaquinone 8 | cytosol | - | peg.535 and peg.536 | -
NADPH Quinone Reductase (Menaquinone-8) | NADPH + H+ + Menaquinone 8 -> NADP + Menaquinol 8 | cytosol | 1.6.99.6 | peg.1227 | -
dihydroorotic acid (menaquinone-8) | S-Dihydroorotate + Menaquinone 8 -> Orotate + Menaquinol 8 | cytosol | 1.3.3.1 | peg.1105 and peg.1327 | -
CDP-diacylglycerol synthetase (n-C16:1) | CTP + 1,2-dihexadec-9-enoyl-sn-glycerol 3-phosphate <-> PPi + CDP-1,2-dihexadec-9-enoylglycerol | cytosol | 2.7.7.41 | peg.510 | -
9-methyl-3-oxo-decanoyl-ACP:NADP+ oxidoreductase | NADPH + H+ + 9-methyl-3-oxo-decanoyl-ACP <-> NADP + 9-methyl-3-hydroxy-decanoyl-ACP | cytosol | 1.1.1.0 | peg.1269 | -
NCAIR synthetase and NCAIR mutase | ATP + H2CO3 + AIR -> ADP + Phosphate + H+ + 5'-Phosphoribosyl-4-carboxy-5-aminoimidazole | cytosol | - | peg.938 | -
11-methyl-3-oxo-dodecanoyl-ACP:NADP+ oxidoreductase | NADPH + H+ + 11-methyl-3-oxo-dodecanoyl-ACP <-> NADP + 11-methyl-3-hydroxy-dodecanoyl-ACP | cytosol | 1.1.1.0 | peg.1269 | -
isopentadecanoyl-phosphatidate cytidylyltransferase | CTP + 1,2-diisopentadecanoyl-sn-glycerol 3-phosphate <-> PPi + CDP-1,2-diisopentadecanoylglycerol | cytosol | 2.7.7.41 | peg.510 | -
12-methyl-trans-tetra-dec-2-enoyl-ACP:NAD+ oxidoreductase (A-specific) | NADH + H+ + 12-methyl-trans-tetra-dec-2-enoyl-ACP -> NAD + 12-methyl-tetra-decanoyl-ACP | cytosol | 1.3.1.0 | peg.1265 | -
9-methyl-trans-dec-2-enoyl-ACP:NAD+ oxidoreductase (A-specific) | NADH + H+ + 9-methyl-trans-dec-2-enoyl-ACP -> NAD + 9-methyl-decanoyl-ACP | cytosol | 1.3.1.0 | peg.1265 | -
12-methyl-3-oxo-tridecanoyl-ACP:NADP+ oxidoreductase | NADPH + H+ + 12-methyl-3-oxo-tridecanoyl-ACP <-> NADP + 12-methyl-3-hydroxy-tridecanoyl-ACP | cytosol | 1.1.1.0 | peg.1269 | -
7-methyl-trans-oct-2-enoyl-ACP:NAD+ oxidoreductase (A-specific) | NADH + H+ + 7-methyl-trans-oct-2-enoyl-ACP -> NAD + 7-methyl-octanoyl-ACP | cytosol | 1.3.1.0 | peg.1265 | -
6-methyl-3-oxo-octanoyl-ACP:NADP+ oxidoreductase | NADPH + H+ + 6-methyl-3-oxo-octanoyl-ACP <-> NADP + 6-methyl-3-hydroxy-octanoyl-ACP | cytosol | 1.1.1.0 | peg.1269 | -
10-methyl-3-oxo-dodecanoyl-ACP:NADP+ oxidoreductase | NADPH + H+ + 10-methyl-3-oxo-dodecanoyl-ACP <-> NADP + 10-methyl-3-hydroxy-dodecanoyl-ACP | cytosol | 1.1.1.0 | peg.1269 | -
isohexadecanoyl-phosphatidate cytidylyltransferase | CTP + 1,2-diisohexadecanoyl-sn-glycerol 3-phosphate <-> PPi + CDP-1,2-diisohexadecanoylglycerol | cytosol | 2.7.7.41 | peg.510 | -
7-methyl-3-oxo-octanoyl-ACP:NADP+ oxidoreductase | NADPH + H+ + 7-methyl-3-oxo-octanoyl-ACP <-> NADP + 7-methyl-3-hydroxy-octanoyl-ACP | cytosol | 1.1.1.0 | peg.1269 | -
4-amino-5-hydroxymethyl-2-methylpyrimidine synthetase | H2O + AIR <-> 0.5 O2 + Phosphate + 2 H+ + Glycolaldehyde + Toxopyrimidine | cytosol | - | peg.873 | -
aminopeptidase | H2O + gly-pro-L -> Glycine + H+ + L-Proline | cytosol | - | (peg.599) or (peg.758) or (peg.822) | -
CDP-diacylglycerol synthetase (n-C18:0) | CTP + 1,2-dioctadecanoyl-sn-glycerol 3-phosphate <-> PPi + CDP-1,2-dioctadecanoylglycerol | cytosol | 2.7.7.41 | peg.510 | -
15-methyl-trans-hexa-dec-2-enoyl-ACP:NAD+ oxidoreductase (A-specific) | NADH + H+ + 15-methyl-trans-hexa-dec-2-enoyl-ACP -> NAD + 15-methyl-hexa-decanoyl-ACP | cytosol | 1.3.1.0 | peg.1265 | -
14-methyl-3-oxo-pentadecanoyl-ACP:NADP+ oxidoreductase | NADPH + H+ + 14-methyl-3-oxo-pentadecanoyl-ACP <-> NADP + 14-methyl-3-hydroxy-pentadecanoyl-ACP | cytosol | 1.1.1.0 | peg.1269 | -
rxn05938 | CO2 + Acetyl-CoA + H+ + Reducedferredoxin <-> CoA + Pyruvate + Oxidizedferredoxin | cytosol | 1.2.7.1 | peg.828 and peg.829 and peg.830 and peg.831 | -
2-Acetolactate pyruvate-lyase (carboxylating) | TPP + ALCTT <-> Pyruvate + 2-Hydroxyethyl-ThPP | cytosol | 2.2.1.6 | peg.931 and peg.932 | -
(S)-2-Aceto-2-hydroxybutanoate pyruvate-lyase (carboxylating) | 2-Oxobutyrate + 2-Hydroxyethyl-ThPP <-> TPP + 2-Aceto-2-hydroxybutanoate | cytosol | 2.2.1.6 | peg.931 and peg.932 | -
CDP-diacylglycerol synthetase (n-C14:0) | CTP + 1,2-ditetradecanoyl-sn-glycerol 3-phosphate <-> PPi + CDP-1,2-ditetradecanoylglycerol | cytosol | 2.7.7.41 | peg.510 | -
trans-Octodec-2-enoyl-ACP:NAD+ oxidoreductase (A-specific) | NADH + H+ + trans-Octodec-2-enoyl-ACP -> NAD + Octodecanoyl-ACP | cytosol | 1.3.1.0 | peg.1265 | -
8-methyl-trans-non-2-enoyl-ACP:NAD+ oxidoreductase (A-specific) | NADH + H+ + 8-methyl-trans-non-2-enoyl-ACP -> NAD + 8-methyl-nonanoyl-ACP | cytosol | 1.3.1.0 | peg.1265 | -
4-methyl-trans-hex-2-enoyl-ACP:NAD+ oxidoreductase (A-specific) | NADH + H+ + 4-methyl-trans-hex-2-enoyl-ACP -> NAD + 4-methyl-hexanoyl-ACP | cytosol | 1.3.1.0 | peg.1265 | -
adenylate kinase (Inorganic triphosphate) | AMP + H+ + Triphosphate <-> ADP + PPi | cytosol | 2.7.4.3 | peg.757 | -
CDP-diacylglycerol synthetase (n-C12:0) | CTP + 1,2-didodecanoyl-sn-glycerol 3-phosphate <-> PPi + CDP-1,2-didodecanoylglycerol | cytosol | 2.7.7.41 | peg.510 | -
4-methyl-3-oxo-hexanoyl-ACP:NADP+ oxidoreductase | NADPH + H+ + 4-methyl-3-oxo-hexanoyl-ACP <-> NADP + 4-methyl-3-hydroxy-hexanoyl-ACP | cytosol | 1.1.1.0 | peg.1269 | -
isotetradecanoyl-phosphatidate cytidylyltransferase | CTP + 1,2-diisotetradecanoyl-sn-glycerol 3-phosphate <-> PPi + CDP-1,2-diisotetradecanoylglycerol | cytosol | 2.7.7.41 | peg.510 | -
14-methyl-trans-hexa-dec-2-enoyl-ACP:NAD+ oxidoreductase (A-specific) | NADH + H+ + 14-methyl-trans-hexa-dec-2-enoyl-ACP -> NAD + 14-methyl-hexa-decanoyl-ACP | cytosol | 1.3.1.0 | peg.1265 | -
14-methyl-3-oxo-hexa-decanoyl-ACP:NADP+ oxidoreductase | NADPH + H+ + 14-methyl-3-oxo-hexa-decanoyl-ACP <-> NADP + 14-methyl-3-hydroxy-hexa-decanoyl-ACP | cytosol | 1.1.1.0 | peg.1269 | -
4-methyl-trans-pent-2-enoyl-ACP:NAD+ oxidoreductase (A-specific) | NADH + H+ + 4-methyl-trans-pent-2-enoyl-ACP -> NAD + 4-methyl-pentanoyl-ACP | cytosol | 1.3.1.0 | peg.1265 | -
1L-myo-Inositol-1-phosphate lyase (isomerizing) | Inositol 1-phosphate <-> D-glucose-6-phosphate | cytosol | 5.5.1.4 | peg.393 | -
D-Glucose-6-phosphate ketol-isomerase | D-glucose-6-phosphate <-> D-fructose-6-phosphate | cytosol | 5.3.1.9 | peg.889 | -
2-Acetolactate methylmutase | ALCTT <-> 2-Oxo-3-hydroxyisovalerate | cytosol | 5.4.99.3 | peg.930 | -
5-methyl-trans-hex-2-enoyl-ACP:NAD+ oxidoreductase (A-specific) | NADH + H+ + 5-methyl-trans-hex-2-enoyl-ACP -> NAD + 5-methyl-hexanoyl-ACP | cytosol | 1.3.1.0 | peg.1265 | -
5-methyl-3-oxo-hexanoyl-ACP:NADP+ oxidoreductase | NADPH + H+ + 5-methyl-3-oxo-hexanoyl-ACP <-> NADP + 5-methyl-3-hydroxy-hexanoyl-ACP | cytosol | 1.1.1.0 | peg.1269 | -
13-methyl-trans-tetra-dec-2-enoyl-ACP:NAD+ oxidoreductase (A-specific) | NADH + H+ + 13-methyl-trans-tetra-dec-2-enoyl-ACP -> NAD + 13-methyl-tetra-decanoyl-ACP | cytosol | 1.3.1.0 | peg.1265 | -
isoheptadecanoyl-phosphatidate cytidylyltransferase | CTP + 1,2-diisoheptadecanoyl-sn-glycerol 3-phosphate <-> PPi + CDP-1,2-diisoheptadecanoylglycerol | cytosol | 2.7.7.41 | peg.510 | -
3-Phospho-D-glyceroyl phosphate phosphohydrolase | H2O + 1,3-Bisphospho-D-glycerate -> Phosphate + 2 H+ + 3-Phosphoglycerate | cytosol | 3.6.1.7 | peg.596 | -
6-methyl-trans-oct-2-enoyl-ACP:NAD+ oxidoreductase (A-specific) | NADH + H+ + 6-methyl-trans-oct-2-enoyl-ACP -> NAD + 6-methyl-octanoyl-ACP | cytosol | 1.3.1.0 | peg.1265 | -
CDP-diacylglycerol synthetase (n-C16:0) | CTP + 1,2-dihexadecanoyl-sn-glycerol 3-phosphate <-> PPi + CDP-1,2-dihexadecanoylglycerol | cytosol | 2.7.7.41 | peg.510 | -
6-methyl-trans-hept-2-enoyl-ACP:NAD+ oxidoreductase (A-specific) | NADH + H+ + 6-methyl-trans-hept-2-enoyl-ACP -> NAD + 6-methyl-heptanoyl-ACP | cytosol | 1.3.1.0 | peg.1265 | -
6-methyl-3-oxo-heptanoyl-ACP:NADP+ oxidoreductase | NADPH + H+ + 6-methyl-3-oxo-heptanoyl-ACP <-> NADP + 6-methyl-3-hydroxy-heptanoyl-ACP | cytosol | 1.1.1.0 | peg.1269 | -
8-methyl-trans-dec-2-enoyl-ACP:NAD+ oxidoreductase (A-specific) | NADH + H+ + 8-methyl-trans-dec-2-enoyl-ACP -> NAD + 8-methyl-decanoyl-ACP | cytosol | 1.3.1.0 | peg.1265 | -
3-Hydroxyoctodecanoyl-ACP:NADP+ oxidoreductase | NADPH + H+ + 3-Oxooctodecanoyl-ACP <-> NADP + 3-Hydroxyoctodecanoyl-ACP | cytosol | 1.1.1.0 | peg.1269 | -
CDP-diacylglycerol synthetase (n-C18:1) | CTP + 1,2-dioctadec-11-enoyl-sn-glycerol 3-phosphate <-> PPi + CDP-1,2-dioctadec-11-enoylglycerol | cytosol | 2.7.7.41 | peg.510 | -
12-methyl-trans-tridec-2-enoyl-ACP:NAD+ oxidoreductase (A-specific) | NADH + H+ + 12-methyl-trans-tridec-2-enoyl-ACP -> NAD + 12-methyl-tridecanoyl-ACP | cytosol | 1.3.1.0 | peg.1265 | -
NADPH Quinone Reductase (2-Demethylmenaquinone-8) | NADPH + H+ + 2-Demethylmenaquinone 8 -> NADP + 2-Demethylmenaquinol 8 | cytosol | 1.6.99.6 | peg.1227 | -
anteisoheptadecanoyl-phosphatidate cytidylyltransferase | CTP + 1,2-dianteisoheptadecanoyl-sn-glycerol 3-phosphate <-> PPi + CDP-1,2-dianteisoheptadecanoylglycerol | cytosol | 2.7.7.41 | peg.510 | -
rxn04132 | H2O + 5-Hydroxyisourate -> CO2 + (R)-Allantoin | cytosol | - | none (spontaneous) | -
rxn04133 | H2O + 5-Hydroxyisourate -> CO2 + Allantoin | cytosol | - | none (spontaneous) | -
LPS heptose kinase I (LPS core synthesis) | ATP + heptosyl-heptosyl-kdo2-lipidA <-> ADP + phospho-heptosyl-heptosyl-kdo2-lipidA | cytosol | 2.7.-.- | INITIALGAPFILLING | -
heptosyltransferase III (LPS core synthesis) | ADP-L-glycero-D-manno-heptose + phospho-heptosyl-heptosyl-kdo2-lipidA <-> ADP + heptosyl-phospho-heptosyl-heptosyl-kdo2-lipidA | cytosol | 2.4.1.- | INITIALGAPFILLING | -
LPS heptose kinase II (LPS core synthesis) | ATP + heptosyl-phospho-heptosyl-heptosyl-kdo2-lipidA <-> ADP + phospho-heptosyl-phospho-heptosyl-heptosyl-kdo2-lipidA | cytosol | - | INITIALGAPFILLING | -
3-deoxy-D-manno-octulosonic acid transferase III (LPS core biosynthesis) | CMP-KDO + phospho-heptosyl-phospho-heptosyl-heptosyl-kdo2-lipidA <-> CMP + kdo-phospho-heptosyl-phospho-heptosyl-heptosyl-kdo2-lipidA | cytosol | - | INITIALGAPFILLING | -
Adenosine 3',5'-bisphosphate 3'(2')-phosphohydrolase | H2O + Adenosine 3-5-bisphosphate -> Phosphate + AMP + H+ | cytosol | 3.1.3.7 | GAPFILLING | -
biotin-carboxyl-carrier-protein:carbon-dioxide ligase (ADP-forming) | ATP + H2CO3 + Holo-[carboxylase] <-> ADP + Phosphate + H+ + Carboxybiotin-carboxyl-carrier protein | cytosol | 6.3.4.14 | peg.948 | -
Acetyl-CoA:carbon-dioxide ligase (ADP-forming) | Acetyl-CoA + Carboxybiotin-carboxyl-carrier protein <-> Malonyl-CoA + Holo-[carboxylase] | cytosol | 6.4.1.2 | GAPFILLING | -

Genes: peg.1227, peg.1269, peg.720, peg.1268, peg.391, peg.599, peg.758, peg.822, peg.1349, peg.923, peg.156, peg.243, peg.507, peg.1265, peg.710, peg.711, peg.510, peg.1022, peg.931, peg.932, peg.535, peg.536, peg.1034, peg.938, peg.948, peg.135, peg.873, peg.828, peg.829, peg.830, peg.831, peg.757, peg.889, peg.393, peg.930, peg.1105, peg.1327, peg.28, peg.596, INITIALGAPFILLING, UNIVERSAL, GAPFILLING